Glycerolipid metabolism in Mycobacterium canettii CIPT 140070010
Subsystem of Path2Models BMID000000142841, a genome-scale metabolic model of Mycobacterium canettii CIPT 140070010. It holds 5 reactions and 5 genes.
The model assigns no subsystems; reactions are grouped by the KEGG pathway of their KEGG reaction, so a group may be only a fragment of its pathway. Arrows are two-way because the pipeline did not curate directions.

1. ATP:(R)-glycerate 3-phosphotransferase (MNXR2756_i), EC 2.7.1.31
   H(+) + 3-phospho-D-glycerate + ADP ⇌ D-glycerate + ATP  (intracellular)
   Genes: BN42_40121

2. acyl-CoA:1-acyl-sn-glycerol-3-phosphate 2-O-acyltransferase (MNXR7806_i), EC 2.3.1.51
   a 1,2-diacylglycerol-3-phosphate + CoA ⇌ 1-acyl-sn-glycerol 3-phosphate + acyl-CoA  (intracellular)
   Genes: BN42_40095

3. acyl-CoA:sn-glycerol-3-phosphate 1-O-acyltransferase (MNXR6027_i), EC 2.3.1.15
   CoA + 1-acyl-sn-glycerol 3-phosphate ⇌ acyl-CoA + sn-glycerol 3-phosphate(2-)  (intracellular)
   Genes: BN42_21482 or BN42_40433

4. ATP:glycerol 3-phosphotransferase (MNXR2771_i), EC 2.7.1.30
   H(+) + sn-glycerol 3-phosphate(2-) + ADP ⇌ ATP + alditol  (intracellular)
   Genes: BN42_90211

5. sn-glycerol-3-phosphate phosphohydrolase (MNXR2452_i), EC 3.1.3.21
   H2O + sn-glycerol 3-phosphate(2-) ⇌ alditol + phosphate  (intracellular)
   Genes: BN42_90211